One subsystem of Path2Models BMID000000142320, a genome-scale metabolic model of Bdellovibrio bacteriovorus str. Tiberius: 3 reactions and 5 genes.
The model assigns no subsystems; reactions are grouped by the KEGG pathway of their KEGG reaction, so a group may be only a fragment of its pathway. Arrows are two-way because the pipeline did not curate directions.

1. succinyl-CoA:acetoacetate CoA-transferase, EC 2.8.3.5
   acetoacetate + succinyl-CoA(5-) ⇌ acetoacetyl-CoA(4-) + succinate(2-)  (intracellular)
   Genes: Bdt_2057 or Bdt_2058

2. Acetyl-CoA:acetyl-CoA C-acetyltransferase, EC 2.3.1.16, 2.3.1.9
   CoA + acetoacetyl-CoA(4-) ⇌ 2 acetyl-CoA(4-)  (intracellular)
   Genes: Bdt_2033 or Bdt_2056

3. (S)-3-hydroxy-3-methylglutaryl-CoA acetoacetate-lyase (acetyl-CoA-forming), EC 4.1.3.4
   acetoacetate + acetyl-CoA(4-) ⇌ (3S)-3-hydroxy-3-methylglutaryl-CoA(5-)  (intracellular)
   Genes: Bdt_3479

Genes: Bdt_2033, Bdt_2056, Bdt_3479, Bdt_2057, Bdt_2058

Subsystem: Synthesis and degradation of ketone bodies